bin.9.permissive (franciscozorrilla/metaGEM): Pentose phosphate pathway
Organism: an organism or community that the file does not name
4 reactions.
The model file names no subsystems; reactions are grouped by the subsystem or pathway that their identifiers have in BiGG, VMH, KEGG or MetaCyc, so a group may be only a fragment of its pathway.

1. Phosphogluconate dehydrogenase, EC 1.1.1.44
   6-Phospho-D-gluconate + NADP+ => CO2 + NADPH + D-Ribulose 5-phosphate  (cytosol)

2. Ribulose 5-phosphate 3-epimerase, EC 5.1.3.1
   D-Ribulose 5-phosphate <=> D-Xylulose 5-phosphate  (cytosol)

3. Transketolase, EC 2.2.1.1
   D-Erythrose 4-phosphate + D-Xylulose 5-phosphate <=> D-Fructose 6-phosphate + Glyceraldehyde 3-phosphate  (cytosol)

4. Ribose-5-phosphate isomerase, EC 5.3.1.6
   Alpha-D-Ribose 5-phosphate <=> D-Ribulose 5-phosphate  (cytosol)